# Methylglyoxal Degradation II (SMP0533212)

Organism: Halococcus morrhuae DSM 1307
Category: Metabolite Pathway / Metabolic
Propagated by homology from SMP0002096

## Summary
The most common pathway for methylglyoxal detoxification is the glyoxalase system, which is composed of two enzymes that together convert methylglyoxal to (R)-lactate in the presence of glutathione. However, in E. coli, a single enzyme, glyoxalase III, catalyzes this conversion in a single step without involvement of glutathione. Activity of glyoxalase III increases at the transition to stationary phase and expression is dependent on RpoS, suggesting that this pathway may be important during stationary phase. (EcoCyc)